Path2Models BMID000000140554: Lipoic acid metabolism
Organism: Vibrio fischeri (strain MJ11)
4 reactions and 2 genes.
The model assigns no subsystems; reactions are grouped by the KEGG pathway of their KEGG reaction, so a group may be only a fragment of its pathway. Arrows are two-way because the pipeline did not curate directions.

1. protein N6-(octanoyl)lysine:sulfur sulfurtransferase, EC 2.8.1.8
   2 5'-deoxyadenosine + 2 L-methionine zwitterion + a [lipoyl-carrier protein] N6-lipoyl-L-lysine <=> 2 S-adenosyl-L-methionine + Protein N6-(octanoyl)lysine + 2 a sulfur acceptor  (intracellular)
   Genes: VFMJ11_0761

2. octanoyl-[acp]:protein N6-octanoyltransferase, EC 2.3.1.181
   apoprotein + octanoyl-[acyl-carrier protein] <=> Protein N6-(octanoyl)lysine + holo-[acyl-carrier protein]  (intracellular)
   Genes: VFMJ11_0762

3. lipoyl-[acp]:protein N6-lipoyltransferase, EC 2.3.1.181
   holo-[acyl-carrier protein] + a [lipoyl-carrier protein] N6-lipoyl-L-lysine <=> Lipoyl-[acp] + apoprotein  (intracellular)
   Genes: VFMJ11_0762

4. octanoyl-[acp]:sulfur sulfurtransferase, EC 2.8.1.8
   2 5'-deoxyadenosine + 2 L-methionine zwitterion + Lipoyl-[acp] <=> 2 S-adenosyl-L-methionine + 2 a sulfur acceptor + octanoyl-[acyl-carrier protein]  (intracellular)
   Genes: VFMJ11_0761